AGORA2 Pseudomonas stutzeri SDM LAC, a genome-scale metabolic model of Pseudomonas stutzeri SDM LAC: subsystems with one or two reactions
Reactions are grouped by the subsystem they have in other AGORA2 strains.

Carbon fixation pathways in prokaryotes
1. 3-Hydroxypropionyl-CoA hydro-lyase
   3-hydroxypropanoyl-CoA(4-) <-> H2O + acryloyl-CoA(4-)  (cytoplasm)
   Genes: PSTU_RS0115705 or PSTU_RS0108685 or PSTU_RS0109940

Aminobenzoate degradation
1. 4-Nitrophenyl phosphate phosphohydrolase, EC 3.1.3.1, 3.1.3.2, 3.1.3.41
   4-nitrophenyl phosphate(2-) + H2O -> H+ + phosphate + 4-Hydroxynitrobenzene, p-Nitrophenol  (cytoplasm)
   Genes: PSTU_RS0106225
2. Acylamide aminohydrolase, EC 3.5.1.4
   Benzamide + H2O -> benzoate + Ammonium  (cytoplasm)
   Genes: PSTU_RS0110850

Transport, extracellular
1. Benzamide diffusion extracellular to periplasm
   Benzamide [extracellular] <-> Benzamide [periplasm]
2. NADH:flavorubredoxin oxidoreductase, EC 1.7.1.14
   H+ + NADH + 2 Nitric oxide -> H2O + Nitrous oxide + NAD+  (cytoplasm)
   Genes: PSTU_RS0103745 or PSTU_RS0107340 or PSTU_RS0103740 or PSTU_RS0107335

Biosynthesis of siderophore group nonribosomal peptides
1. isochorismatase, EC 3.3.2.1
   H2O + Isochorismate -> 2,3-Dihydro-2,3-dihydroxybenzoate + Pyruvate  (cytoplasm)
   Genes: PSTU_RS0110790 or PSTU_RS0101720
2. 2,3-dihydro-2,3-dihydroxybenzoate dehydrogenase, EC 1.3.1.28
   2,3-Dihydro-2,3-dihydroxybenzoate + NAD+ <-> 2,3-Dihydroxybenzoate + H+ + NADH  (cytoplasm)
   Genes: PSTU_RS20225

Nucleotide sugar metabolism
1. Glucose-1-Phosphate Thymidylyltransferase, EC 2.7.7.24
   dTTP + D-Glucose 1-phosphate + H+ -> dTDP-glucose(2-) + Diphosphate  (cytoplasm)
   Genes: PSTU_RS0109650
2. DTDPglucose 4, 6-Dehydratase, EC 4.2.1.46
   dTDP-glucose(2-) -> dTDP-4-dehydro-6-deoxy-alpha-D-glucose(2-) + H2O  (cytoplasm)
   Genes: PSTU_RS0109655

tRNA Charging
1. glutamyl-tRNA reductase, EC 1.2.1.70
   L-Glutamyl-tRNA(Glu) + H+ + NADPH -> L-Glutamate 1-semialdehyde + NADP+ + tRNA (Glu)  (cytoplasm)
   Genes: PSTU_RS0114720
2. Glutamyl-tRNA synthetase, EC 6.1.1.17
   ATP + L-glutamate + tRNA (Glu) -> AMP + L-Glutamyl-tRNA(Glu) + Diphosphate  (cytoplasm)
   Genes: PSTU_RS0113275

Miscellaneous
1. Carboxylic Acid Dissociation, EC 4.2.1.1
   CO2 + H2O <-> H+ + Bicarbonate  (cytoplasm)
   Genes: PSTU_RS0114935 or PSTU_RS0114550 or PSTU_RS0107975

Squalene and cholesterol synthesis
1. Isopentenyl-Diphosphate D-Isomerase, EC 5.3.3.2
   Isopentenyl diphosphate <-> Dimethylallyl diphosphate  (cytoplasm)
   Genes: PSTU_RS0104655

Oxidative phosphorylation
1. Inorganic Diphosphatase, EC 3.6.1.1
   H2O + Diphosphate -> H+ + 2 phosphate  (cytoplasm)
   Genes: PSTU_RS0105765

Others
1. NADPH protein-disulfide oxidoreductase
   NADP+ + Protein dithiol <-> H+ + NADPH + Protein disulfide  (cytoplasm)
   Genes: PSTU_RS0113360 or PSTU_RS0119415
2. Peptide-methionine thioredoxin-disulfide S-oxidoreductase
   H2O + Peptide-L-methionine + Oxidized thioredoxin <-> Peptide-L-methionine (R)-S-oxide + Reduced thioredoxin  (cytoplasm)
   Genes: PSTU_RS0108965

Selenoamino acid metabolism
1. Selenophosphate Synthase, EC 2.7.9.3
   ATP + H2O + Selenide -> AMP + phosphate + Selenophosphate  (cytoplasm)
   Genes: PSTU_RS0102360